One subsystem of C_saccharolyticum (cdanielmachado/carveme_paper), a genome-scale metabolic model of an organism or community that the file does not name: 4 reactions and 2 genes.
The model file names no subsystems; reactions are grouped by the subsystem or pathway that their identifiers have in BiGG, VMH, KEGG or MetaCyc, so a group may be only a fragment of its pathway.

reaction | equation | compartment | EC | gene rule | PMID
Isobutyryl-CoA mutase | Butanoyl-CoA ⇌ Isobutyryl-CoA | cytosol | 5.4.99.13 | - | -
Inositol 2-dehydrogenase | Myo-Inositol + NAD+ → H+ + NADH + 2-Inosose | cytosol | 1.1.1.18 | ADL06356_1 | -
2-ketoglutarate ferredoxin oxidoreductase | 2-Oxoglutarate + CoA + Ferredoxin (oxidized form 4:2) → CO2 + H+ + Succinyl-CoA + Ferredoxin (reduced form 4:2) | cytosol | - | - | -
Pyruvate,phosphate dikinase. | ATP + Phosphate + Pyruvate → AMP + H+ + Phosphoenolpyruvate + Diphosphate | cytosol | 2.7.9.1 | ADL03534_1 | -

Subsystem: Central Metabolism